Path2Models BMID000000142073: Dioxin degradation
Organism: Lactococcus lactis subsp. cremoris (strain NZ9000)
2 reactions and 2 genes.
The model assigns no subsystems; reactions are grouped by the KEGG pathway of their KEGG reaction, so a group may be only a fragment of its pathway. Arrows are two-way because the pipeline did not curate directions.

- H(+) + NADH(2-) + acetyl-CoA(4-) ⇌ CoA + acetaldehyde + NAD(+) in the intracellular. acetaldehyde:NAD+ oxidoreductase (CoA-acetylating) (EC 1.2.1.10), encoded by LLNZ_12570. KEGG R00228.
- (3E)-2-oxohex-3-enedioate ⇌ (3E)-2-oxohex-3-enedioate in the intracellular. R03966 (EC 5.3.2.-, 5.3.2.6), encoded by LLNZ_02805. KEGG R03966.